Transport in an organism or community that the file does not name
Subsystem of uncultured (asaldivar93/cobra), a genome-scale metabolic model of an organism or community that the file does not name. It holds 121 reactions and 274 genes.
The model file names no subsystems; reactions are grouped by the subsystem or pathway that their identifiers have in BiGG, VMH, KEGG or MetaCyc, so a group may be only a fragment of its pathway.

- Nicotinamide adenine dinucleotide - reduced [cytosol] + PROTON [cytosol] + a ( 2-trans-11-cis)-octadeca-2,11-dienoyl-[acyl-carrier protein] [cytosol] <=> Cis-octadec-11-enoyl-[acyl-carrier protein] (n-C18:1) [periplasm] + Nicotinamide adenine dinucleotide [cytosol]. _RXN_9558, encoded by EG11528.
- C6 [cytosol] <=> CPD-17927 [periplasm] + Di trans poly cis Undecaprenyl diphosphate [periplasm]. _RXN_16650, encoded by EG10748 or EG10605 or G7322 or G7668.
- Ubiquinone [intramembrane] + 2 Hydroxidodioxidosulfidosulfate(1-) [cytosol] => Tetrathionate [cytosol] + Ubiquinol [intramembrane]. _1852_RXN, encoded by G-9553 or G-9552.
- C6 [cytosol] + 4-O-[{2-D-alanyl-(2R)-glycerophospho}n-((2R)-glycerylphospho)]-N-acetyl-beta-D-mannosaminyl-(1->4)-N-acetyl-alpha-D-glucosaminyl-diphospho-ditrans,octacis-undecaprenol [periplasm] + H2O [periplasm] => (2Z,6Z,10Z,14Z,18Z,22Z,26Z,30Z,34E,38E)-3,7,11,15,19,23,27,31,35,39,43-undecamethyltetratetraconta-2,6,10,14,18,22,26,30,34,38,42-undecaen-1-yl phosphate [cytosol] + Gro-P-Teichoic-peptidoglycan [periplasm] + 2 PROTON [periplasm] + Di trans poly cis Undecaprenyl diphosphate [periplasm]. _TEICHOICSYN8_RXN, encoded by BSU35840 or BSU35650 or BSU35520.
- (S)-Dihydroorotate [cytosol] + Ubiquinone [intramembrane] <=> Ubiquinol [intramembrane] + Orotate [cytosol]. _DIHYDROOROTATE_DEHYDROGENASE_RXN, encoded by EG10807 or AT5G23300.
- L-Lactate [cytosol] + Ubiquinone [intramembrane] => Ubiquinol [intramembrane] + Pyruvate [cytosol]. _L_LACTDEHYDROGFMN_RXN, encoded by EG11963.
- PYRUVATE [extracellular] <=> Pyruvate [cytosol]. _EX_PYRUVATE, no gene assigned.
- D-Lactate [cytosol] + Ubiquinone [intramembrane] => Ubiquinol [intramembrane] + Pyruvate [cytosol]. _RXN_20917, no gene assigned.
- D-Glucose [cytosol] + Ubiquinone [intramembrane] <=> Ubiquinol [intramembrane] + D Glucono 1 5 lactone [cytosol]. _RXN0_6373, encoded by EG10369.
- 3'-phosphoadenosine 5'-{3-[(3R)-4-({3-[(2-{[(2E)-4-carboxybut-2-enoyl]sulfanyl}ethyl)amino]-3-oxopropyl}amino)-3-hydroxy-2,2-dimethyl-4-oxobutyl] dihydrogen diphosphate} [cytosol] + PROTON [cytosol] + Sodium [cytosol] => CO2 [cytosol] + Crotonoyl-CoA [cytosol] + Sodium [periplasm]. _RXN_19739, encoded by G-637 or G-636 or G-635 or G-634.
- Ubiquinone [intramembrane] + Nicotinamide adenine dinucleotide - reduced [cytosol] + 5 PROTON [cytosol] <=> Nicotinamide adenine dinucleotide [cytosol] + Ubiquinol [intramembrane] + 4 PROTON [periplasm]. _NADH_DEHYDROG_A_RXN, encoded by AT4G20150 or AT2G31490 or AT2G27730 or AT2G42310 or AT3G57785 or AT5G63510 or AT3G48680 or AT1G47260 or AT5G66510 or AT3G47930 or ATMG00516 or ATMG01120 or ATMG00665 or ATMG00513 or ATMG00060 or ATMG00510 or AT1G49140 or ATMG00070 or AT5G52840 or AT3G08610 or AT2G47690 or AT4G16450 or AT2G02050 or AT3G12260 or AT3G03100 or AT2G33220 or AT5G67590 or AT5G11770 or AT1G79010 or AT4G02580 or AT2G20360 or AT5G08530 or AT5G37510 or SYNPCC7942_1743 or SYNPCC7942_1344 or SYNPCC7942_1182 or SYNPCC7942_1181 or SYNPCC7942_1982 or SYNPCC7942_2234 or SYNPCC7942_0413 or SYNPCC7942_1345 or SYNPCC7942_1346 or SYNPCC7942_1180 or SYNPCC7942_1415 or SYNPCC7942_1343 or SYNPCC7942_1976 or SYNPCC7942_1977 or SYNPCC7942_2092 or SYNPCC7942_2091 or SYNPCC7942_2093 or SYNPCC7942_2094 or HS08459 or HS11253 or HS09641 or HS03332 or HS03864 or HS07258 or HS09799 or HS09048 or G66-32694 or HS08339 or HS00422 or HS00036 or HS00035 or HS00034 or HS00033 or HS00032 or HS00031 or HS00030 or HS00112 or HS05364 or HS03370 or HS16402 or HS05385 or HS06589 or HS04297 or HS09632 or HS00037 or HS05206 or G66-33023 or HS10204 or HS05539 or HS04875 or HS14193 or HS06786 or HS07466 or HS09335 or HS01908 or HS09208 or HS06175 or HS00843 or HS04271 or HS01679 or HS09306 or HS03223 or HS07729 or EG12083 or EG12084 or EG12086 or EG11774 or EG12087 or EG12089 or EG12093 or EG11773 or EG12092 or EG12091 or EG12090 or EG12088 or EG12082.
- Ubiquinone [intramembrane] + ETF-Reduced [cytosol] <=> Ubiquinol [intramembrane] + ETF-Oxidized [cytosol] + PROTON [cytosol]. _RXN66_550, encoded by HS10326.
- ADP [cytosol] + Phosphate [cytosol] + 4 PROTON [periplasm] => ATP [cytosol] + H2O [cytosol] + 3 PROTON [cytosol]. _ATP_cy_syn, no gene assigned.
- Methane [extracellular] <=> Methane [periplasm]. _EX_CH4, no gene assigned.
- Methane [periplasm] + Ubiquinol [intramembrane] + O2 [cytosol] => Ubiquinone [intramembrane] + Methanol [periplasm] + H2O [periplasm]. _RXN_12219, encoded by G-2941 or G-2943 or G-2945.
- 2 Cytochromes-C-Oxidized [periplasm] + Methanol [periplasm] => 2 a reduced c-type cytochrome [periplasm] + Formaldehyde [cytosol] + 2 PROTON [cytosol]. _RXN_2861, encoded by G-2982 or G-2981 or G-2984 or G-2983 or G-2988 or G-2987.
- Nicotinate [cytosol] + 2 Cytochromes-C-Oxidized [periplasm] + H2O [cytosol] <=> 6-Hydroxynicotinate [cytosol] + 2 PROTON [cytosol] + 2 a reduced c-type cytochrome [periplasm]. _NICOTINATE_DEHYDROGENASE_RXN, encoded by G1G01-4212 or G1G01-4213.
- 8 PROTON [cytosol] + O2 [cytosol] + 4 a reduced c-type cytochrome [periplasm] => 4 PROTON [periplasm] + 2 H2O [cytosol] + 4 Cytochromes-C-Oxidized [periplasm]. _CYTOCHROME_C_OXIDASE_RXN, encoded by G-80517 or G-80518 or G-80513 or G-80514 or G-80515 or G-80516 or AT4G37830 or AT2G47380 or AT3G15640 or AT1G80230 or ATMG00730 or ATMG00160 or ATMG01360 or Q0045 or Q0250 or Q0275 or YGL187C or YNL052W or YHR051W or YMR256C or YLR395C or YDL067C or YLR038C or YGL191W or BSU14920 or BSU14910 or BSU14900 or BSU14890 or HS00026 or HS00027 or HS00028 or HS05494 or HS11312 or HS06090 or HS03462 or HS05010 or HS09158 or HS03606 or HS05498 or HS05077 or HS11040 or HS08711 or G-12464 or G-12465 or G-12466.
- 2 Cytochromes-C-Oxidized [periplasm] + Sulfite [cytosol] + H2O [cytosol] => 2 a reduced c-type cytochrome [periplasm] + 2 PROTON [cytosol] + Sulfate [cytosol]. _SULFITE_DEHYDROGENASE_RXN, encoded by G-9518 or G-9517.
- Hydroxylamine [cytosol] + H2O [cytosol] + 4 Cytochromes-C-Oxidized [periplasm] => 4 a reduced c-type cytochrome [periplasm] + 5 PROTON [cytosol] + Nitrite [cytosol]. _HAONITRO_RXN, encoded by G-17991 or G-3842 or G-3841 or G-15259 or G-15258 or G-2864.
- Nitrate [periplasm] + Nitrite [cytosol] <=> Nitrate [cytosol] + Nitrite [periplasm]. _TRANS_RXN0_239, encoded by EG10642 or EG12153.
- Nitrate [cytosol] + Ubiquinol [intramembrane] => Ubiquinone [intramembrane] + Nitrite [cytosol] + H2O [cytosol]. _RXN_11236, encoded by G-252 or G-251 or G-10240. Closed in the default model.
- 2 Cytochromes-C-Oxidized [periplasm] + Ubiquinol [intramembrane] => Ubiquinone [intramembrane] + 2 a reduced c-type cytochrome [periplasm] + 4 PROTON [periplasm]. _11022_RXN, encoded by GQT-5779 or GQT-5777 or GQT-5778 or GQT-5776 or AT3G02090 or AT1G51980 or AT5G13430 or AT3G27240 or ATMG00220 or G-15262 or G3O-31243 or HS00029 or HS11349 or HS09867 or HS00277 or HS06753 or HS10708 or HS08128 or HS09077 or HS15855 or HS05111.
- Methanol [extracellular] <=> Methanol [periplasm]. _EX_METOH, no gene assigned.
- Methanol [periplasm] <=> Methanol [cytosol]. _EX_METOH_1, no gene assigned.
- Methane [periplasm] + Nicotinamide adenine dinucleotide - reduced [cytosol] + O2 [cytosol] + PROTON [cytosol] => Methanol [cytosol] + Nicotinamide adenine dinucleotide [cytosol] + H2O [cytosol]. _METHANE_MONOOXYGENASE_RXN, encoded by G-2923 or G-2922 or G-2921 or G-2924 or G-2925 or G-2926 or G-2932 or G-2931 or G-2930 or G-2929 or G-2928 or G-2927. Closed in the default model.
- O2 [extracellular] <=> O2 [cytosol]. _EX_O2, no gene assigned.
- Nitrate [extracellular] <=> Nitrate [periplasm]. _EX_NO3_1, no gene assigned.
- Nitrate [periplasm] + ATP [cytosol] + H2O [cytosol] => Nitrate [cytosol] + ADP [cytosol] + Phosphate [cytosol] + PROTON [cytosol]. _EX_NO3, no gene assigned.
- PROTON [periplasm] + Phosphate [extracellular] => PROTON [cytosol] + Phosphate [cytosol]. _EX_Pi, no gene assigned.
- Fe2+ [extracellular] + PROTON [periplasm] => Fe2+ [cytosol] + PROTON [cytosol]. _EX_FE_2, no gene assigned.
- Sodium [extracellular] + PROTON [periplasm] => Sodium [cytosol] + PROTON [cytosol]. _EX_NA_, no gene assigned.
- Magnesium [extracellular] + PROTON [periplasm] => Magnesium [cytosol] + PROTON [cytosol]. _EX_MG_2, no gene assigned.
- Co2+ [extracellular] + PROTON [periplasm] => Co2+ [cytosol] + PROTON [cytosol]. _EX_CO_2, no gene assigned.
- Chloride [extracellular] + PROTON [periplasm] => Chloride [cytosol] + PROTON [cytosol]. _EX_CL_, no gene assigned.
- Sulfate [extracellular] + ATP [cytosol] + H2O [cytosol] => Sulfate [cytosol] + ADP [cytosol] + Phosphate [cytosol] + PROTON [cytosol]. _EX_SO4, no gene assigned.
- D-Alanine [periplasm] <=> D-Alanine [cytosol]. _DALA, no gene assigned.
- cyclodextrin [extracellular] <=> cyclodextrin [cytosol]. _starch, no gene assigned.
- PROTON [periplasm] + N-(N-acetyl-4-O-(2-(acetylamino)-2-deoxy-beta-D-glucopyranosyl)-1,6-anhydro-beta-muramoyl)-L-alanyl-D-gamma-glutamyl-(6R)-6-carboxy-L-lysyl-D-alanine [periplasm] <=> PROTON [cytosol] + N-(N-acetyl-4-O-(2-(acetylamino)-2-deoxy-beta-D-glucopyranosyl)-1,6-anhydro-beta-muramoyl)-L-alanyl-D-gamma-glutamyl-(6R)-6-carboxy-L-lysyl-D-alanine [cytosol]. _TRANS_RXN0_226, encoded by EG12183.
- Hpr-pi-phospho-L-histidines [cytosol] + Galactitol [periplasm] => Galactitol 1-phosphate [cytosol] + Hpr-Histidine [cytosol]. _TRANS_RXN_161, encoded by EG12414 or EG12415 or EG12416.
- Teichoic-P-Gro-Glc [cytosol] + ATP [cytosol] + H2O [cytosol] => Teichoic-P-Gro-Glc [periplasm] + ADP [cytosol] + Phosphate [cytosol] + PROTON [cytosol]. _RXN_18028, encoded by BSU35710 or BSU35700.
- ATP [cytosol] + CPD1G-1354 [cytosol] + H2O [cytosol] => ADP [cytosol] + CPD1G-1354 [periplasm] + Phosphate [cytosol] + PROTON [cytosol]. _RXN1G_474, encoded by G185E-5445.
- ATP [cytosol] + CPD1G-1353 [cytosol] + H2O [cytosol] => ADP [cytosol] + CPD1G-1353 [periplasm] + Phosphate [cytosol] + PROTON [cytosol]. _RXN1G_473, encoded by G185E-5445.
- ATP [cytosol] + CPD1G-1346 [cytosol] + H2O [cytosol] => ADP [cytosol] + CPD1G-1346 [periplasm] + Phosphate [cytosol] + PROTON [cytosol]. _RXN1G_472, encoded by G185E-5445.
- ATP [cytosol] + CPD1G-1345 [cytosol] + H2O [cytosol] => ADP [cytosol] + CPD1G-1345 [periplasm] + Phosphate [cytosol] + PROTON [cytosol]. _RXN1G_470, encoded by G185E-5445.
- ATP [cytosol] + CPD1G-1344 [cytosol] + H2O [cytosol] => ADP [cytosol] + CPD1G-1344 [periplasm] + Phosphate [cytosol] + PROTON [cytosol]. _RXN1G_137, encoded by G185E-5445.
- D-Ala-DltC [cytosol] + 1,2-diacyl-sn-glycero-3-phospho-(1'-sn-glycerol) [cytosol] => 1-Phosphatidyl-2-O-D-Ala-Glycerol [periplasm] + D-alanine-carrier-protein [cytosol]. _RXN_18013, encoded by G-44675 or BSU38530 or G-44692 or G-44722.
- L-ALPHA-ALANINE [extracellular] <=> L-Alanine [cytosol]. _EX_L_ALPHA_ALANINE, no gene assigned.
- ARG [extracellular] <=> L-Arginine [cytosol]. _EX_ARG, no gene assigned.
- ASN [extracellular] <=> L-Asparagine [cytosol]. _EX_ASN, no gene assigned.
- L-ASPARTATE [extracellular] <=> 1-deoxy-1-(N6-lysino)-D-fructose [cytosol]. _EX_L_ASPARTATE, no gene assigned.
- CYS [extracellular] <=> L-Cysteine [cytosol]. _EX_CYS, no gene assigned.
- GLT [extracellular] <=> L-Glutamate [cytosol]. _EX_GLT, no gene assigned.
- GLN [extracellular] <=> L-Glutamine [cytosol]. _EX_GLN, no gene assigned.
- HIS [extracellular] <=> L-Histidine [cytosol]. _EX_HIS, no gene assigned.
- GLY [extracellular] <=> Glycine [cytosol]. _EX_GLY, no gene assigned.
- Glycine [cytosol] <=> Glycine [periplasm]. _GLY, no gene assigned.
- ILE [extracellular] <=> L-Isoleucine [cytosol]. _EX_ILE, no gene assigned.
- LEU [extracellular] <=> L-Leucine [cytosol]. _EX_LEU, no gene assigned.
- LYS [extracellular] <=> L-Lysine [cytosol]. _EX_LYS, no gene assigned.
- PHE [extracellular] <=> L-Phenylalanine [cytosol]. _EX_PHE, no gene assigned.
- PRO [extracellular] <=> L-Proline [cytosol]. _EX_PRO, no gene assigned.
- SER [extracellular] <=> L-Serine [cytosol]. _EX_SER, no gene assigned.
- THR [extracellular] <=> L-Threonine [cytosol]. _EX_THR, no gene assigned.
- TRP [extracellular] <=> L-Tryptophan [cytosol]. _EX_TRP, no gene assigned.
- TYR [extracellular] <=> L-Tyrosine [cytosol]. _EX_TYR, no gene assigned.
- VAL [extracellular] <=> L-Valine [cytosol]. _EX_VAL, no gene assigned.
- RIBOSE-5P [extracellular] <=> D-Ribose 5-phosphate [cytosol]. _EX_RIBOSE_5P, no gene assigned.
- FRUCTOSE-16-DIPHOSPHATE [extracellular] <=> 1,6-di-O-phosphono-beta-D-fructofuranose [cytosol]. _EX_FRUCTOSE_16_DIPHOSPHATE, no gene assigned.
- FRUCTOSE-6P [extracellular] <=> Beta-D-Fructose 6-phosphate [cytosol]. _EX_FRUCTOSE_6P, no gene assigned.
- GAP [extracellular] <=> Glyceraldehyde 3-phosphate [cytosol]. _EX_GAP, no gene assigned.
- CPD-2961 [extracellular] <=> 6-Phospho-D-gluconate [cytosol]. _EX_CPD_2961, no gene assigned.
- 2-KETO-3-DEOXY-6-P-GLUCONATE [extracellular] <=> 2-Dehydro-3-deoxy-D-gluconate 6-phosphate [cytosol]. _EX_2_KETO_3_DEOXY_6_P_GLUCONATE, no gene assigned.
- G3P [extracellular] <=> 3-Phospho-D-glycerate [cytosol]. _EX_G3P, no gene assigned.
- PHOSPHO-ENOL-PYRUVATE [extracellular] <=> Phosphoenolpyruvate [cytosol]. _EX_PHOSPHO_ENOL_PYRUVATE, no gene assigned.
- ACETYL-COA [extracellular] <=> Acetyl-CoA [cytosol]. _EX_ACETYL_COA, no gene assigned.
- SUC [extracellular] <=> Succinate [cytosol]. _EX_SUC, no gene assigned.
- Fumarate [cytosol] + Menaquinol [intramembrane] <=> Menaquinone [intramembrane] + Succinate [cytosol]. _R601_RXN, encoded by EG10330 or EG10331 or EG10332 or EG10333 or HP0193 or HP0192 or HP0191.
- L-Malate [cytosol] + Menaquinone [intramembrane] => Menaquinol [intramembrane] + Oxaloacetate [cytosol]. _RXNI_3, encoded by HP0086.
- Menaquinols [extracellular] <=> Menaquinol [intramembrane]. _EX_Menaquinols, no gene assigned.
- 3 Menaquinone [intramembrane] + Protoporphyrinogen IX [cytosol] => Protoporphyrin [cytosol] + 3 Menaquinol [intramembrane]. _RXN0_6259, encoded by EG11485.
- Succinate [cytosol] + Ubiquinone [intramembrane] => Ubiquinol [intramembrane] + Fumarate [cytosol]. _SUCCINATE_DEHYDROGENASE_UBIQUINONE_RXN, encoded by EG10934 or EG10933 or EG10932 or EG10931 or YDR178W or YKL141W or YKL148C or YLL041C or HS04095 or HS01106 or HS07690 or HS07014 or AT5G66760 or AT5G40650 or AT5G09600 or AT4G32210 or AT2G46505 or AT1G47420 or AT1G08480 or AT5G62575 or AT3G47833 or AT2G46390.
- FUM [extracellular] <=> Fumarate [cytosol]. _EX_FUM, no gene assigned.
- MAL [extracellular] <=> L-Malate [cytosol]. _EX_MAL, no gene assigned.
- L-Malate [cytosol] + Ubiquinone [intramembrane] => Ubiquinol [intramembrane] + Oxaloacetate [cytosol]. _MALATE_DEHYDROGENASE_ACCEPTOR_RXN, encoded by EG12069.
- CIT [extracellular] <=> Citrate [cytosol]. _EX_CIT, no gene assigned.
- GLYCERATE [extracellular] <=> (R)-Glycerate [cytosol]. _EX_GLYCERATE, no gene assigned.
- PPI [extracellular] <=> Diphosphate [cytosol]. _EX_PPI, no gene assigned.
- THIAMINE-PYROPHOSPHATE [extracellular] <=> Thiamine diphosphate [cytosol]. _EX_THIAMINE_PYROPHOSPHATE, no gene assigned.
- RIBOFLAVIN [extracellular] <=> Riboflavin [cytosol]. _EX_RIBOFLAVIN, no gene assigned.
- ADENOSYLCOBALAMIN [extracellular] <=> Adenosylcobalamin [cytosol]. _EX_ADENOSYLCOBALAMIN, no gene assigned.
- Ubiquinols [extracellular] <=> Ubiquinol [intramembrane]. _EX_Ubiquinols, no gene assigned.
- CO-A [extracellular] <=> Coenzyme A [cytosol]. _EX_CO_A, no gene assigned.
- FMN [extracellular] <=> FMN [cytosol]. _EX_FMN, no gene assigned.
- 10-FORMYL-THF [extracellular] <=> 10-Formyltetrahydrofolate [cytosol]. _EX_10_FORMYL_THF, no gene assigned.
- FAD [extracellular] <=> Flavin adenine dinucleotide oxidized [cytosol]. _EX_FAD, no gene assigned.
- GLUTATHIONE [extracellular] <=> Reduced glutathione [cytosol]. _EX_GLUTATHIONE, no gene assigned.
- 2-OCTAPRENYLPHENOL [extracellular] <=> 2-Octaprenylphenol [cytosol]. _EX_2_OCTAPRENYLPHENOL, no gene assigned.
- METHYLENE-THF [extracellular] <=> 5,10-Methylenetetrahydrofolate [cytosol]. _EX_METHYLENE_THF, no gene assigned.
- PYRIDOXAL_PHOSPHATE [extracellular] <=> Pyridoxal 5'-phosphate [cytosol]. _EX_PYRIDOXAL_PHOSPHATE, no gene assigned.
- S-ADENOSYLMETHIONINE [extracellular] <=> (S)-S-adenosyl-L-methionine [cytosol]. _EX_S_ADENOSYLMETHIONINE, no gene assigned.
- 2-Demethylmenaquinol 8 [cytosol] + (S)-S-adenosyl-L-methionine [cytosol] => S-Adenosyl-L-homocysteine [cytosol] + PROTON [cytosol] + Menaquinol [intramembrane]. _ADOMET_DMK_METHYLTRANSFER_RXN, encoded by EG11473.
- 2-Octaprenyl-3-methyl-5-hydroxy-6-methoxy-1,4-benzoquinol [cytosol] + (S)-S-adenosyl-L-methionine [cytosol] => S-Adenosyl-L-homocysteine [cytosol] + Ubiquinol [intramembrane] + PROTON [cytosol]. _DHHB_MELTRANSFER_RXN, no gene assigned.
- THF [extracellular] <=> 5,6,7,8-Tetrahydrofolate [cytosol]. _EX_THF, no gene assigned.
- PROTOHEME [extracellular] <=> Protoheme [cytosol]. _EX_PROTOHEME, no gene assigned.
- GDP-MANNOSE [extracellular] <=> GDP-D-mannose [cytosol]. _EX_GDP_MANNOSE, no gene assigned.
- Glycogens [extracellular] <=> Glycogen [cytosol]. _EX_Glycogens, no gene assigned.
- SUCROSE [extracellular] <=> Sucrose [cytosol]. _EX_SUCROSE, no gene assigned.
- HYDROGEN-MOLECULE [extracellular] <=> H2 [cytosol]. _EX_HYDROGEN_MOLECULE, no gene assigned.
- ETOH [extracellular] <=> Ethanol [cytosol]. _EX_ETOH, no gene assigned.
- PROPIONATE [extracellular] <=> CH3-CH2-COO(-) [cytosol]. _EX_PROPIONATE, no gene assigned.
- PROPANE-1-2-DIOL [extracellular] <=> (S)-Propane-1,2-diol [cytosol]. _EX_PROPANE_1_2_DIOL, no gene assigned.
- CPD-10353 [extracellular] <=> R Acetoin [cytosol]. _EX_CPD_10353, no gene assigned.
- BUTANEDIOL [extracellular] <=> (2R,3R)-butane-2,3-diol [cytosol]. _EX_BUTANEDIOL, no gene assigned.
- FORMATE [extracellular] <=> Formate [cytosol]. _EX_FORMATE, no gene assigned.
- CARBON-DIOXIDE [extracellular] <=> CO2 [cytosol]. _EX_CARBON_DIOXIDE, no gene assigned.
- ACET [extracellular] <=> Acetate [cytosol]. _EX_ACET, no gene assigned.
- BUTYRIC_ACID [extracellular] <=> 1-butanoate [cytosol]. _EX_BUTYRIC_ACID, no gene assigned.
- CARBON-MONOXIDE [extracellular] <=> Carbon monoxide [cytosol]. _EX_CARBON_MONOXIDE, no gene assigned.
- PUTRESCINE [extracellular] <=> Putrescine [cytosol]. _EX_PUTRESCINE, no gene assigned.
- Poly-Hydroxybutyrate [extracellular] <=> PHB [cytosol]. _EX_Poly_Hydroxybutyrate, no gene assigned.